metaCycRxns (SysBioChalmers/RAVEN): 4-toluenesulfonate degradation I
Organism: an organism or community that the file does not name
4 reactions.

1. rxn03593
   Tosylate + NADH + O2 + H+ => 4-Sulfobenzyl alcohol + NAD + H2O

2. 4-(hydroxymethyl)benzenesulfonate:NAD+ oxidoreductase, EC 1.1.1.257
   4-Sulfobenzyl alcohol + NAD <=> 4-Sulfobenzaldehyde + NADH + H+

3. 4-formylbenzenesulfonate:NAD+ oxidoreductase, EC 1.2.1.62
   4-Sulfobenzaldehyde + NAD + H2O <=> 4-Sulfobenzoate + NADH + 2 H+

4. 4-sulfobenzoate,NADH:oxygen oxidoreductase (3,4-hydroxylating,, EC 1.14.12.8
   4-Sulfobenzoate + NADH + O2 => Protocatechuate + NAD + Sulfite